AGORA2 Enterococcus faecium UAA1024: Plant polysaccharide degradation
Organism: Enterococcus faecium UAA1024
7 reactions and 3 genes.

1. arabinotriose arabinosidase, EC 3.2.1.55
   Arabinotriose + 2 H2O -> 3 L-arabinose  (extracellular space)
   Genes: U9W_RS02520 or U9W_RS02495

2. a-galactosidase (melibiose), EC 3.2.1.22
   H2O + Melibiose -> D-Galactose + D-glucose  (cytosol)
   Genes: U9W_RS10260

3. a-galactosidase (stachyose), EC 3.2.1.22
   H2O + Stachyose <-> D-Galactose + Raffinose  (cytosol)
   Genes: U9W_RS10260

4. Raffinose galactohydrolase, EC 3.2.1.22
   H2O + Raffinose -> D-Galactose + Sucrose  (cytosol)
   Genes: U9W_RS10260

5. Beta-2-1 fructan degradation, extracellular, EC 3.2.1.65
   2 H2O + Kestose (2 fru, 1 glc inulin-type fructo-oligosaccharide) -> 2 D-Fructose + D-glucose  (extracellular space)

6. Beta-2-1 fructan degradation, extracellular, EC 3.2.1.65
   4 H2O + Kestopentaose (4 fru, 1 glc inulin-type fructo-oligosaccharide) -> 4 D-Fructose + D-glucose  (extracellular space)

7. Beta-2-1 fructan degradation, extracellular, EC 3.2.1.65
   3 H2O + Kestotetraose (3 fru, 1 glc inulin-type fructo-oligosaccharide) -> 3 D-Fructose + D-glucose  (extracellular space)